Tyrosine, Tryptophan, and Phenylalanine Metabolism in an organism or community that the file does not name
Subsystem of SRR9205802.asm1 (Gibbons-Lab/2021_microbiome_course_data), a genome-scale metabolic model of an organism or community that the file does not name. It holds 18 reactions and 16 genes.
The model file names no subsystems; reactions are grouped by the subsystem or pathway that their identifiers have in BiGG, VMH, KEGG or MetaCyc, so a group may be only a fragment of its pathway.

1. 3-deoxy-D-arabino-heptulosonate 7-phosphate synthetase, EC 2.5.1.54
   D-Erythrose 4-phosphate + H2O + Phosphoenolpyruvate => 2-Dehydro-3-deoxy-D-arabino-heptonate 7-phosphate + Phosphate  (cytosol)
   Genes: k141_55_374
   Rhea 14717, 14718; KEGG R01826; MetaNetX MNXR97218

2. 3-dehydroquinate synthase, EC 4.2.3.4
   2-Dehydro-3-deoxy-D-arabino-heptonate 7-phosphate => 3-Dehydroquinate + Phosphate  (cytosol)
   Genes: k141_68_44
   Rhea 21968, 21969; KEGG R03083; MetaNetX MNXR97447

3. 3-dehydroquinate dehydratase, irreversible, EC 4.2.1.10
   3-Dehydroquinate => 3-Dehydroshikimate + H2O  (cytosol)
   Genes: k141_55_295 or k141_68_44 or k141_8_56
   Rhea 21096, 21097; KEGG R03084; MetaNetX MNXR97449

4. Shikimate dehydrogenase, EC 1.1.1.25, 1.1.1.282
   3-Dehydroshikimate + H+ + NADPH <=> NADP+ + Shikimate  (cytosol)
   Genes: k141_35_186 or k141_68_44
   Rhea 17737, 17738; KEGG R02413; MetaNetX MNXR104378

5. Shikimate kinase, EC 2.7.1.71
   ATP + Shikimate => ADP + H+ + Shikimate 5-phosphate  (cytosol)
   Genes: k141_33_174 or k141_68_44
   Rhea 13121, 13122; KEGG R02412; MetaNetX MNXR104379

6. 3-phosphoshikimate 1-carboxyvinyltransferase, EC 2.5.1.19
   Phosphoenolpyruvate + Shikimate 5-phosphate <=> 5-O-(1-Carboxyvinyl)-3-phosphoshikimate + Phosphate  (cytosol)
   Genes: k141_68_44 or k141_8_18
   Rhea 21256, 21257; KEGG R03460; MetaNetX MNXR103226

7. Chorismate synthase, EC 4.2.3.5
   5-O-(1-Carboxyvinyl)-3-phosphoshikimate => Chorismate + Phosphate  (cytosol)
   Genes: k141_8_17
   Rhea 21020, 21021; KEGG R01714; MetaNetX MNXR96709

8. Chorismate mutase, EC 5.4.99.5
   Chorismate => Prephenate  (cytosol)
   Genes: k141_55_373 or k141_55_374
   Rhea 13897, 13898; KEGG R01715; MetaNetX MNXR96708

9. Prephenate dehydrogenase, EC 1.3.1.12
   NAD+ + Prephenate => 3-(4-Hydroxyphenyl)pyruvate + CO2 + NADH  (cytosol)
   Genes: k141_17_19 or k141_8_18
   Rhea 13869, 13870; KEGG R01728; MetaNetX MNXR103121

10. Tyrosine transaminase, EC 2.6.1.1, 2.6.1.5, 2.6.1.57, 2.6.1.9
   2-Oxoglutarate + L-Tyrosine <=> 3-(4-Hydroxyphenyl)pyruvate + L-Glutamate  (cytosol)
   Genes: k141_33_30 or k141_3_157 or k141_57_24 or k141_57_40
   Rhea 15093, 15094; KEGG R00734; MetaNetX MNXR105000

11. Phenylalanine transaminase, EC 2.6.1.1, 2.6.1.5, 2.6.1.57, 2.6.1.9
   2-Oxoglutarate + L-Phenylalanine <=> L-Glutamate + Phenylpyruvate  (cytosol)
   Genes: k141_33_30 or k141_3_157 or k141_57_24 or k141_57_40
   Rhea 25152, 25153; KEGG R00694; MetaNetX MNXR126234

12. Prephenate dehydratase, EC 4.2.1.51, 4.2.1.91
   H+ + Prephenate => CO2 + H2O + Phenylpyruvate  (cytosol)
   Genes: k141_55_373
   Rhea 21648, 21649; KEGG R01373; MetaNetX MNXR126086

13. Anthranilate phosphoribosyltransferase, EC 2.4.2.18
   Anthranilate + 5-Phospho-alpha-D-ribose 1-diphosphate => Diphosphate + N-(5-Phospho-D-ribosyl)anthranilate  (cytosol)
   Rhea 11768, 11769; KEGG R01073; MetaNetX MNXR95842

14. Phosphoribosylanthranilate isomerase (irreversible), EC 5.3.1.24
   N-(5-Phospho-D-ribosyl)anthranilate => 1-(2-Carboxyphenylamino)-1-deoxy-D-ribulose 5-phosphate  (cytosol)
   Rhea 21540, 21541; KEGG R03509; MetaNetX MNXR103156

15. Indole-3-glycerol-phosphate synthase, EC 4.1.1.48
   1-(2-Carboxyphenylamino)-1-deoxy-D-ribulose 5-phosphate + H+ => C'-(3-Indolyl)-glycerol 3-phosphate + CO2 + H2O  (cytosol)
   Rhea 23476, 23477; KEGG R03508; MetaNetX MNXR100814

16. Tryptophan synthase (indoleglycerol phosphate), EC 4.2.1.20
   C'-(3-Indolyl)-glycerol 3-phosphate + L-Serine => Glyceraldehyde 3-phosphate + H2O + L-Tryptophan  (cytosol)
   Rhea 10532, 10533; KEGG R02722; MetaNetX MNXR104343

17. Tryptophanase (L-tryptophan), EC 4.1.99.1
   H2O + L-Tryptophan <=> Indole + Ammonium + Pyruvate  (cytosol)
   Genes: k141_55_180
   Rhea 19553, 19554; KEGG R00673; MetaNetX MNXR104941

18. Tryptophan synthase (indole), EC 4.2.1.122, 4.2.1.20
   Indole + L-Serine => H2O + L-Tryptophan  (cytosol)
   Genes: k141_35_158
   Rhea 26434, 26435; KEGG R00674; MetaNetX MNXR104946

Genes: k141_55_373, k141_55_374, k141_8_17, k141_68_44, k141_55_295, k141_8_56, k141_33_30, k141_3_157, k141_57_24, k141_57_40, k141_17_19, k141_8_18, k141_35_186, k141_33_174, k141_55_180, k141_35_158